Phospholipid Biosynthesis CL(14:0/19:0cycw7/17:0cycw7/14:0) (SMP0626560)

Organism: Alistipes shahii WAL 8301
Category: Metabolite Pathway / Metabolic
Propagated by homology from SMP0001068

Summary
Phospholipids are membrane components in E. coli. The major phospholipids of E. coli are phosphatidylethanolamine, phosphatidylglycerol, and cardiolipin. All phospholipids contain sn-glycerol-3-phosphate esterified with fatty acids at the sn-1 and sn-2 positions. The reaction starts from a glycerone phosphate (dihydroxyacetone phosphate) produced in glycolysis. The glycerone phosphate is transformed into an sn-glycerol 3-phosphate (glycerol 3 phosphate) by NADPH-driven glycerol-3-phosphate dehydrogenase. sn-Glycerol 3-phosphate is transformed to a 1-acyl-sn-glycerol 3-phosphate (lysophosphatidic acid). This can be achieved by an sn-glycerol-3-phosphate acyltransferase that interacts either with a long-chain acyl-CoA or with an acyl-[acp]. The 1-acyl-sn-glycerol 3-phosphate is transformed into a 1,2-diacyl-sn-glycerol 3-phosphate (phosphatidic acid) through a 1-acylglycerol-3-phosphate O-acyltransferase. This compound is then converted into a CPD-diacylglycerol through a CTP phosphatidate cytididyltransferase. CPD-diacylglycerol can be transformed either into an L-1-phosphatidylserine or an L-1-phosphatidylglycerol-phosphate through a phosphatidylserine synthase or a phosphatidylglycerophosphate synthase, respectively. The L-1-phosphatidylserine transforms into L-1-phosphatidylethanolamine through a phosphatidylserine decarboxylase. On the other hand, L-1-phosphatidylglycerol-phosphate gets transformed into an L-1-phosphatidyl-glycerol through a phosphatidylglycerophosphatase. These 2 products combine to produce a cardiolipin and an ethanolamine. The L-1 phosphatidyl-glycerol can also interact with cardiolipin synthase resulting in a glycerol and a cardiolipin.

Proteins
Enolase; Ribokinase; Phosphatidate cytidylyltransferase; CDP-diacylglycerol--serine O-phosphatidyltransferase; NADH dehydrogenase; Cardiolipin synthase; Pyruvate dehydrogenase

Genes in the diagram
AL1_04010, eno, AL1_25720, AL1_29630, AL1_12040, AL1_03300, AL1_30400, AL1_18140, AL1_23460, AL1_17480

Metabolites
11,12-Methyleneoctadecanoyl-CoA; acyl-[acp] ; a holo-[acyl-carrier protein]; Carbon dioxide; CDP-DG(14:0/19:0cycw7); CDP-DG(17:0cycw7/14:0); CL(14:0/19:0cycw7/17:0cycw7/14:0); Coenzyme A; Cytidine monophosphate; Cytidine triphosphate; Dihydroxyacetone phosphate; Ethanolamine; Glycerol; Glycerol 3-phosphate; Hydrogen Ion; L-Serine; LysoPA(14:0/0:0); Molybdopterin; NADP; NADPH; PA(14:0/19:0cycw7); PE(14:0/19:0cycw7); PG(14:0/19:0cycw7); PG(17:0cycw7/14:0); PGP(17:0cycw7/14:0); Phosphate; Protein; PS(14:0/19:0cycw7); Pyrophosphate; Tetradecanoyl-CoA ; Thiamine; Water

Reactions among these elements
1. PG(17:0cycw7/14:0) + PG(14:0/19:0cycw7) => Glycerol + CL(14:0/19:0cycw7/17:0cycw7/14:0); catalyst: cardiolipin synthase